1950664.0 (lanl/friendlyNets): Vitamin B6 metabolism
Organism: Bacteroidales bacterium UBA5918
9 reactions and 6 genes.
The model file names no subsystems; reactions are grouped by the subsystem or pathway that their identifiers have in BiGG, VMH, KEGG or MetaCyc, so a group may be only a fragment of its pathway.

1. NAD-dependent threonine 4-phosphate dehydrogenase (rxn03951_c0), EC 1.1.1.262
   4-(Phosphonooxy)-threonine + NAD <-> 2-Amino-3-oxo-4-phosphonooxybutyrate + NADH + H+  (cytosol)
   Genes: MDA3822424.1

2. 4-phospho-D-erythronate:NAD+ 2-oxidoreductase (rxn02939_c0), EC 1.1.1.290
   4-Phosphoerythronate + NAD <-> 2-Oxo-3-hydroxy-4-phosphobutanoate + NADH + H+  (cytosol)
   Genes: MDA3823150.1

3. O-Phospho-4-hydroxy-L-threonine:2-oxoglutarate aminotransferase (rxn03445_c0), EC 2.6.1.52
   2-Oxoglutarate + 4-(Phosphonooxy)-threonine <-> L-Glutamate + 2-Oxo-3-hydroxy-4-phosphobutanoate  (cytosol)
   Genes: MDA3823593.1

4. ATP:pyridoxal 5'-phosphotransferase (rxn00124_c0), EC 2.7.1.35
   Pyridoxal + ATP -> ADP + Pyridoxal phosphate + H+  (cytosol)
   Genes: MDA3824141.1

5. O-Phospho-4-hydroxy-L-threonine phospho-lyase (adding water) (rxn03446_c0), EC 4.2.3.1
   H2O + 4-(Phosphonooxy)-threonine -> 4-Hydroxy-L-threonine + Phosphate  (cytosol)
   Genes: MDA3823918.1

6. ATP:pyridoxine 5'-phosphotransferase (rxn01396_c0), EC 2.7.1.-, 2.7.1.35
   Pyridoxol + ATP -> Pyridoxine phosphate + ADP + H+  (cytosol)
   Genes: MDA3824141.1

7. Pyridoxine 5-phosphate:oxygen oxidoreductase (deaminating) (rxn00209_c0), EC 1.4.3.5
   O2 + Pyridoxine phosphate -> Pyridoxal phosphate + H2O2  (cytosol)
   Genes: MDA3821860.1

8. ATP:pyridoxal 5'-phosphotransferase (rxn01807_c0), EC 2.7.1.35
   PM + ATP -> ADP + H+ + Pyridoxamine phosphate  (cytosol)
   Genes: MDA3824141.1

9. Pyridoxamine-5'-phosphate:oxygen oxidoreductase (deaminating) (rxn00208_c0), EC 1.4.3.5
   Pyridoxamine phosphate + H2O + O2 -> Pyridoxal phosphate + NH3 + H2O2  (cytosol)
   Genes: MDA3821860.1